One subsystem of Lactobacillus reuteri MM4-1A (Tjmoutinho/Lactobacillus), a genome-scale metabolic model of Limosilactobacillus reuteri MM4-1A: 3 reactions and 6 genes.
The model file names no subsystems; reactions are grouped by the subsystem or pathway that their identifiers have in BiGG, VMH, KEGG or MetaCyc, so a group may be only a fragment of its pathway.

reaction | equation | compartment | EC | gene rule | PMID
(S)-3-Hydroxybutanoyl-CoA:NAD+ oxidoreductase | NAD + (S)-3-Hydroxybutyryl-CoA ⇌ NADH + H+ + Acetoacetyl-CoA | cytosol | 1.1.1.211, 1.1.1.35 | 548485_._3_._peg_._47 or 548485_._3_._peg_._47 | -
Acetyl-CoA:acetyl-CoA C-acetyltransferase | 2 Acetyl-CoA ⇌ CoA + Acetoacetyl-CoA | cytosol | 2.3.1.9 | 548485_._3_._peg_._288 or 548485_._3_._peg_._288 | -
primary_alcohol:NAD+ oxidoreductase | NAD + 1-Alcohol ⇌ NADH + H+ + RCHO | cytosol | 1.1.1.1, 1.1.1.71 | 548485_._3_._peg_._1694 or 548485_._3_._peg_._673 or 548485_._3_._peg_._730 or 548485_._3_._peg_._769 | -

Genes: 548485_._3_._peg_._47, 548485_._3_._peg_._288, 548485_._3_._peg_._1694, 548485_._3_._peg_._673, 548485_._3_._peg_._730, 548485_._3_._peg_._769

Subsystem: Fatty Acid Degradation